One subsystem of Path2Models BMID000000142505, a genome-scale metabolic model of Brachyspira pilosicoli WesB: 10 reactions and 11 genes.
The model assigns no subsystems; reactions are grouped by the KEGG pathway of their KEGG reaction, so a group may be only a fragment of its pathway. Arrows are two-way because the pipeline did not curate directions.

- D-xylulose 5-phosphate(2-) <-> D-ribulose 5-phosphate(2-) in the intracellular. D-Ribulose-5-phosphate 3-epimerase (EC 5.1.3.1), encoded by WESB_1035.
- acceptor beta-D-glucuronoside + H2O <-> D-glucopyranuronate + a primary alcohol in the intracellular. beta-D-glucuronoside glucuronosohydrolase (EC 3.2.1.31), encoded by WESB_1778.
- D-glucopyranuronate <-> D-fructuronate in the intracellular. D-glucuronate aldose-ketose-isomerase (EC 5.3.1.12), encoded by WESB_1774.
- H(+) + NADH(2-) + D-fructuronate <-> D-mannonate + NAD(+) in the intracellular. D-Mannonate:NAD+ 5-oxidoreductase (EC 1.1.1.57), encoded by WESB_1776.
- H2O + 2-dehydro-3-deoxy-D-gluconate <-> D-mannonate in the intracellular. D-mannonate hydro-lyase (EC 4.2.1.8), encoded by WESB_1775.
- H2O + UDP-D-glucose(2-) + 2 NAD(+) <-> 3 H(+) + 2 NADH(2-) + UDP-alpha-D-glucuronate(3-) in the intracellular. UDP-glucose:NAD+ 6-oxidoreductase (EC 1.1.1.22), encoded by WESB_1551.
- H(+) + D-xylulose 5-phosphate(2-) + ADP <-> ATP + D-Xylulose in the intracellular. ATP:D-xylulose 5-phosphotransferase (EC 2.7.1.17), encoded by WESB_1394 or WESB_2183.
- D-xylose <-> D-Xylulose in the intracellular. D-xylose aldose-ketose-isomerase (EC 5.3.1.5), encoded by WESB_0265 or WESB_1396.
- D-Tagaturonate <-> alpha-D-galacturonate in the intracellular. D-Galacturonate aldose-ketose-isomerase (EC 5.3.1.12), encoded by WESB_1774.
- ATP + L-Xylulose <-> ADP + L-Xylulose 1-phosphate in the intracellular. ATP:L-xylulose 1-phosphotransferase (EC 2.7.1.5), encoded by WESB_1302.

Subsystem: Pentose and glucuronate interconversions